Glycerolipid metabolism in Lacticaseibacillus rhamnosus GG
Subsystem of KBase model GCF_000026505.1, a genome-scale metabolic model of Lacticaseibacillus rhamnosus GG. It holds 3 reactions and 5 genes.
The model file names no subsystems; reactions are grouped by the subsystem or pathway that their identifiers have in BiGG, VMH, KEGG or MetaCyc, so a group may be only a fragment of its pathway.

reaction | equation | compartment | EC | gene rule | PMID
rxn00762_c0: glycerol:NAD+ 2-oxidoreductase | NAD + Glycerol <=> NADH + H+ + Glycerone | cytosol | 1.1.1.6 | LGG_RS14020 | -
rxn00615_c0: ATP:glycerol 3-phosphotransferase | ATP + Glycerol <=> ADP + H+ + Glycerol-3-phosphate | cytosol | 2.7.1.30 | LGG_RS12660 and LGG_RS03035 | -
rxn00763_c0: Glycerol:NAD+ oxidoreductase | NAD + Glycerol <=> NADH + H+ + D-Glyceraldehyde | cytosol | 1.1.1.-, 1.1.1.1, 1.1.1.21 | LGG_RS12875 and LGG_RS03570 | -